Homo sapiens (SystemsBioinformatics/ecmtool): Diacylglycerol Synthesis
Organism: Homo sapiens
17 reactions and 10 genes.

1. Glycerol-3-phosphate acyltransferase (C16:0)
   Glycerol 3-phosphate + Palmitoyl-CoA (n-C16:0CoA) => Lysophosphatidic acid (homo sapiens, C16:0) + CoA  (cytosol)
   Genes: GPAM [Gpam_AT1]
   MetaNetX MNXR100402

2. 1-acylglycerol-3-phosphate O-acyltransferase 1 (C16:0, C16:0)
   Lysophosphatidic acid (homo sapiens, C16:0) + Palmitoyl-CoA (n-C16:0CoA) => CoA + Phosphatidic acid (homo sapiens, C16:0, C16:0)  (cytosol)
   Genes: AGPAT2 [Agpat2_AT1] or GPAT4 [Agpat6_AT1] or AGPAT5 [Agpat5_AT1] or AGPAT3 [Agpat3_AT2] or AGPAT3 [Agpat3_AT1] or AGPAT1 [Agpat1_AT1] or AGPAT4 [Agpat4_AT1]
   MetaNetX MNXR95581

3. Phosphatidic acid phosphatase (C16:0, C16:0)
   H2O + Phosphatidic acid (homo sapiens, C16:0, C16:0) => Diacylglycerol (homo sapiens, C16:0, C16:0) + Phosphate  (cytosol)
   Genes: PLPP1 [Ppap2a_AT1] or PLPP2 [Ppap2c_AT1] or PLPP3 [Ppap2b_AT1] or PLPP1 [Ppap2a_AT2]
   MetaNetX MNXR103074

4. 1-acylglycerol-3-phosphate O-acyltransferase 1 (C16:0, C18:1)
   Lysophosphatidic acid (homo sapiens, C16:0) + Octadecenoyl-CoA (n-C18:1CoA) => CoA + Phosphatidic acid (homo sapiens, C16:0, C18:1)  (cytosol)
   Genes: AGPAT2 [Agpat2_AT1] or GPAT4 [Agpat6_AT1] or AGPAT5 [Agpat5_AT1] or AGPAT3 [Agpat3_AT2] or AGPAT3 [Agpat3_AT1] or AGPAT1 [Agpat1_AT1] or AGPAT4 [Agpat4_AT1]
   MetaNetX MNXR95585

5. Phosphatidic acid phosphatase (C16:0, C18:1)
   H2O + Phosphatidic acid (homo sapiens, C16:0, C18:1) => Diacylglycerol (homo sapiens, C16:0, C18:1) cytosol + Phosphate  (cytosol)
   Genes: PLPP1 [Ppap2a_AT1] or PLPP2 [Ppap2c_AT1] or PLPP3 [Ppap2b_AT1] or PLPP1 [Ppap2a_AT2]
   MetaNetX MNXR103076

6. 1-acylglycerol-3-phosphate O-acyltransferase 1 (C16:0, C18:2)
   Lysophosphatidic acid (homo sapiens, C16:0) + Linoleic coenzyme A => CoA + Phosphatidic acid (homo sapiens, C16:0, C18:2)  (cytosol)
   Genes: AGPAT2 [Agpat2_AT1] or GPAT4 [Agpat6_AT1] or AGPAT5 [Agpat5_AT1] or AGPAT3 [Agpat3_AT2] or AGPAT3 [Agpat3_AT1] or AGPAT1 [Agpat1_AT1] or AGPAT4 [Agpat4_AT1]
   MetaNetX MNXR95586

7. Phosphatidic acid phosphatase (C16:0, C18:2)
   H2O + Phosphatidic acid (homo sapiens, C16:0, C18:2) => Diacylglycerol (homo sapiens, C16:0, C18:2) + Phosphate  (cytosol)
   Genes: PLPP1 [Ppap2a_AT1] or PLPP2 [Ppap2c_AT1] or PLPP3 [Ppap2b_AT1] or PLPP1 [Ppap2a_AT2]
   MetaNetX MNXR103077

8. Glycerol-3-phosphate acyltransferase (C18:1)
   Glycerol 3-phosphate + Octadecenoyl-CoA (n-C18:1CoA) => Lysophosphatidic acid (homo sapiens, C18:1) + CoA  (cytosol)
   Genes: GPAM [Gpam_AT1]
   MetaNetX MNXR100406

9. 1-acylglycerol-3-phosphate O-acyltransferase 1 (C18:1,C18:1)
   Lysophosphatidic acid (homo sapiens, C18:1) + Octadecenoyl-CoA (n-C18:1CoA) => CoA + Phosphatidic acid (homo sapiens, C18:1, C18:1)  (cytosol)
   Genes: AGPAT2 [Agpat2_AT1] or GPAT4 [Agpat6_AT1] or AGPAT5 [Agpat5_AT1] or AGPAT3 [Agpat3_AT2] or AGPAT3 [Agpat3_AT1] or AGPAT1 [Agpat1_AT1] or AGPAT4 [Agpat4_AT1]
   MetaNetX MNXR95594

10. Phosphatidic acid phosphatase (C18:1,C18:1)
   H2O + Phosphatidic acid (homo sapiens, C18:1, C18:1) => Diacylglycerol (homo sapiens, C18:1, C18:1) + Phosphate  (cytosol)
   Genes: PLPP1 [Ppap2a_AT1] or PLPP2 [Ppap2c_AT1] or PLPP3 [Ppap2b_AT1] or PLPP1 [Ppap2a_AT2]
   MetaNetX MNXR103083

11. 1-acylglycerol-3-phosphate O-acyltransferase 1 (C18:1,C18:2)
   Lysophosphatidic acid (homo sapiens, C18:1) + Linoleic coenzyme A => CoA + Phosphatidic acid (homo sapiens, C18:1, C18:2)  (cytosol)
   Genes: AGPAT2 [Agpat2_AT1] or GPAT4 [Agpat6_AT1] or AGPAT5 [Agpat5_AT1] or AGPAT3 [Agpat3_AT2] or AGPAT3 [Agpat3_AT1] or AGPAT1 [Agpat1_AT1] or AGPAT4 [Agpat4_AT1]
   MetaNetX MNXR95595

12. Phosphatidic acid phosphatase (C18:1,C18:2)
   H2O + Phosphatidic acid (homo sapiens, C18:1, C18:2) => Diacylglycerol (homo sapiens, C18:1, C18:2) + Phosphate  (cytosol)
   Genes: PLPP1 [Ppap2a_AT1] or PLPP2 [Ppap2c_AT1] or PLPP3 [Ppap2b_AT1] or PLPP1 [Ppap2a_AT2]
   MetaNetX MNXR103084

13. Glycerol-3-phosphate acyltransferase (C18:2)
   Glycerol 3-phosphate + Linoleic coenzyme A => Lysophosphatidic acid (homo sapiens, C18:2) + CoA  (cytosol)
   Genes: GPAM [Gpam_AT1]
   MetaNetX MNXR100407

14. 1-acylglycerol-3-phosphate O-acyltransferase 1 (C18:2,C16:0)
   Lysophosphatidic acid (homo sapiens, C18:2) + Palmitoyl-CoA (n-C16:0CoA) => CoA + Phosphatidic acid (homo sapiens, C18:2, C16:0)  (cytosol)
   Genes: AGPAT2 [Agpat2_AT1] or GPAT4 [Agpat6_AT1] or AGPAT5 [Agpat5_AT1] or AGPAT3 [Agpat3_AT2] or AGPAT3 [Agpat3_AT1] or AGPAT1 [Agpat1_AT1] or AGPAT4 [Agpat4_AT1]
   MetaNetX MNXR95597

15. Phosphatidic acid phosphatase (C18:2, C16:0)
   H2O + Phosphatidic acid (homo sapiens, C18:2, C16:0) => Diacylglycerol (homo sapiens, C18:2, C16:0) + Phosphate  (cytosol)
   Genes: PLPP1 [Ppap2a_AT1] or PLPP2 [Ppap2c_AT1] or PLPP3 [Ppap2b_AT1] or PLPP1 [Ppap2a_AT2]
   MetaNetX MNXR103086

16. 1-acylglycerol-3-phosphate O-acyltransferase 1 (C18:2,C18:1)
   Lysophosphatidic acid (homo sapiens, C18:2) + Octadecenoyl-CoA (n-C18:1CoA) => CoA + Phosphatidic acid (homo sapiens, C18:2, C18:1)  (cytosol)
   Genes: AGPAT2 [Agpat2_AT1] or GPAT4 [Agpat6_AT1] or AGPAT5 [Agpat5_AT1] or AGPAT3 [Agpat3_AT2] or AGPAT3 [Agpat3_AT1] or AGPAT1 [Agpat1_AT1] or AGPAT4 [Agpat4_AT1]
   MetaNetX MNXR95598

17. Phosphatidic acid phosphatase (C18:2, C18:1)
   H2O + Phosphatidic acid (homo sapiens, C18:2, C18:1) => Diacylglycerol (homo sapiens, C18:2, C18:1) + Phosphate  (cytosol)
   Genes: PLPP1 [Ppap2a_AT1] or PLPP2 [Ppap2c_AT1] or PLPP3 [Ppap2b_AT1] or PLPP1 [Ppap2a_AT2]
   MetaNetX MNXR103087

Genes: AGPAT2, GPAT4, AGPAT5, AGPAT3, AGPAT1, AGPAT4, GPAM, PLPP1, PLPP2, PLPP3